Biosynthesis of amino acids - Epargyreus clarus
KEGG pathway eclr01230
Organism: Epargyreus clarus (Eukaryotes > Animals > Insects > Lepidoptera)
Derived from the reference map by orthology, which does not show that the pathway is active here.
Only part of this genome's gene assignments is listed here.
Class: Pathway map

[Pentose phosphate pathway, non-oxidative phase, fructose-6P => ribose-5P (module M00007, complete in this genome)]
1) D-Fructose 6-phosphate + D-Glyceraldehyde 3-phosphate <=> D-Erythrose 4-phosphate + D-Xylulose 5-phosphate (R01067, EC 2.2.1.1). Catalysed by transketolase: 140745577.
2) D-Erythrose 4-phosphate + D-Fructose 6-phosphate <=> Sedoheptulose 7-phosphate + D-Glyceraldehyde 3-phosphate. Sedoheptulose 7-phosphate + D-Glyceraldehyde 3-phosphate <=> D-Erythrose 4-phosphate + D-Fructose 6-phosphate (R08575, EC 2.2.1.2). Catalysed by transaldolase: Taldo (140751977).
3) Sedoheptulose 7-phosphate + D-Glyceraldehyde 3-phosphate <=> D-Ribose 5-phosphate + D-Xylulose 5-phosphate (R01641, EC 2.2.1.1). Catalysed by transketolase: 140745577.
4) D-Xylulose 5-phosphate <=> D-Ribulose 5-phosphate. Reaction R01529.
5) D-Ribulose 5-phosphate <=> D-Ribose 5-phosphate. D-Ribose 5-phosphate <=> D-Ribulose 5-phosphate (R01056, EC 5.3.1.6). Catalysed by ribose 5-phosphate isomerase A: Rpi (140751517).

[Citrate cycle, first carbon oxidation, oxaloacetate => 2-oxoglutarate (module M00010, complete in this genome)]
1) Oxaloacetate + Acetyl-CoA => Citrate. Citrate + CoA <=> Acetyl-CoA + H2O + Oxaloacetate (R00351, EC 2.3.3.1). Catalysed by citrate synthase: kdn (140743277).
2) Citrate => Isocitrate. Reaction R01325 then R01900 or R01324.
3) Isocitrate => 2-Oxoglutarate. Isocitrate + NADP+ <=> Oxalosuccinate + NADPH + H+ (R01899, EC 1.1.1.42). Catalysed by isocitrate dehydrogenase: 140747384, Idh (140753149). Then: Oxalosuccinate <=> 2-Oxoglutarate + CO2 (R00268, EC 1.1.1.42). Catalysed by isocitrate dehydrogenase: 140747384, Idh. Alternatively: Isocitrate + NADP+ <=> 2-Oxoglutarate + CO2 + NADPH + H+ (R00267, EC 1.1.1.42). Catalysed by isocitrate dehydrogenase: 140747384, Idh. Alternatively: Isocitrate + NAD+ <=> 2-Oxoglutarate + CO2 + NADH + H+ (R00709, EC 1.1.1.41). Catalysed by isocitrate dehydrogenase (NAD+): Idh3b (140746516), Idh3a (140749273), Idh3g (140756873).

[Proline biosynthesis, glutamate => proline (module M00015, complete in this genome)]
1) L-Glutamate => L-Glutamyl 5-phosphate. ATP + L-Glutamate <=> ADP + L-Glutamyl 5-phosphate (R00239, EC 2.7.2.11). Catalysed by delta-1-pyrroline-5-carboxylate synthetase: P5CS (140745012).
2) L-Glutamyl 5-phosphate => L-Glutamate 5-semialdehyde. L-Glutamate 5-semialdehyde + Orthophosphate + NADP+ <=> L-Glutamyl 5-phosphate + NADPH + H+ (R03313, EC 1.2.1.41). Catalysed by delta-1-pyrroline-5-carboxylate synthetase: P5CS.
3) L-Glutamate 5-semialdehyde => (S)-1-Pyrroline-5-carboxylate. L-Glutamate 5-semialdehyde <=> (S)-1-Pyrroline-5-carboxylate + H2O (R03314). Non-enzymatic.
4) (S)-1-Pyrroline-5-carboxylate => L-Proline. L-Proline + NADP+ <=> (S)-1-Pyrroline-5-carboxylate + NADPH + H+ (R01251, EC 1.5.1.2). Catalysed by pyrroline-5-carboxylate reductase: P5cr (140742225), 140754782.

[Arginine biosynthesis, ornithine => arginine (module M00844, complete in this genome)]
1) Carbamoyl phosphate + L-Ornithine => L-Citrulline. Carbamoyl phosphate + L-Ornithine <=> Orthophosphate + L-Citrulline (R01398, EC 2.1.3.3). Catalysed by ornithine carbamoyltransferase: 140744486.
2) L-Citrulline + L-Aspartate => N-(L-Arginino)succinate. ATP + L-Citrulline + L-Aspartate <=> AMP + Diphosphate + N-(L-Arginino)succinate (R01954, EC 6.3.4.5). Catalysed by argininosuccinate synthase: Ass (140746884).
3) N-(L-Arginino)succinate => L-Arginine + Fumarate. N-(L-Arginino)succinate <=> Fumarate + L-Arginine (R01086, EC 4.3.2.1). Catalysed by argininosuccinate lyase: Argl (140753072).

[Glycolysis, core module involving three-carbon compounds (module M00002, partly present)]
1) Glycerone phosphate <=> D-Glyceraldehyde 3-phosphate. D-Glyceraldehyde 3-phosphate <=> Glycerone phosphate (R01015, EC 5.3.1.1). Catalysed by triosephosphate isomerase (TIM): Tpi (140743310).
2) D-Glyceraldehyde 3-phosphate <=> 3-Phospho-D-glyceroyl phosphate. D-Glyceraldehyde 3-phosphate + Orthophosphate + NAD+ <=> 3-Phospho-D-glyceroyl phosphate + NADH + H+ (R01061, EC 1.2.1.12). Catalysed by glyceraldehyde 3-phosphate dehydrogenase (phosphorylating): 140753720.
3) 3-Phospho-D-glyceroyl phosphate <=> 3-Phospho-D-glycerate. ATP + 3-Phospho-D-glycerate <=> ADP + 3-Phospho-D-glyceroyl phosphate (R01512, EC 2.7.2.3). Catalysed by phosphoglycerate kinase: Pgk (140746914).
4) 3-Phospho-D-glycerate <=> 2-Phospho-D-glycerate. 2-Phospho-D-glycerate <=> 3-Phospho-D-glycerate (R01518, EC 5.4.2.11). Catalysed by 2,3-bisphosphoglycerate-dependent phosphoglycerate mutase: Pglym (140746401).
5) 2-Phospho-D-glycerate <=> Phosphoenolpyruvate. Reaction R00658.
6) Phosphoenolpyruvate => Pyruvate. Reaction R00200.

[Serine biosynthesis, glycerate-3P => serine (module M00020, partly present)]
1) 3-Phospho-D-glycerate <=> 3-Phosphonooxypyruvate. Reaction R01513.
2) 3-Phosphonooxypyruvate <=> O-Phospho-L-serine. O-Phospho-L-serine + 2-Oxoglutarate <=> 3-Phosphonooxypyruvate + L-Glutamate (R04173, EC 2.6.1.52). Catalysed by phosphoserine aminotransferase: Psat1 (140750344).
3) O-Phospho-L-serine => L-Serine. O-Phospho-L-serine + H2O <=> L-Serine + Orthophosphate (R00582, EC 3.1.3.3). Catalysed by phosphoserine phosphatase: aay (140757564).

[Further reactions]
* 3-Methyl-2-oxobutanoic acid <=> L-Valine. L-Valine + 2-Oxoglutarate <=> 3-Methyl-2-oxobutanoic acid + L-Glutamate (R01214, EC 2.6.1.42). Catalysed by branched-chain amino acid aminotransferase: Bcat (140751919).
* (S)-3-Methyl-2-oxopentanoic acid <=> L-Isoleucine. L-Isoleucine + 2-Oxoglutarate <=> (S)-3-Methyl-2-oxopentanoic acid + L-Glutamate (R02199, EC 2.6.1.42). Catalysed by branched-chain amino acid aminotransferase: Bcat.
* L-Methionine => S-Adenosyl-L-methionine. Orthophosphate + Diphosphate + S-Adenosyl-L-methionine <=> ATP + L-Methionine + H2O (R00177, EC 2.5.1.6). Catalysed by S-adenosylmethionine synthetase: Sam-S (140750452).
* L-Arginine => L-Ornithine + Urea. L-Arginine + H2O <=> L-Ornithine + Urea (R00551, EC 3.5.3.1). Catalysed by arginase: arg (140747520).
* D-Fructose 6-phosphate <=> D-Fructose 1,6-bisphosphate. ATP + D-Fructose 6-phosphate <=> ADP + D-Fructose 1,6-bisphosphate (R00756, EC 2.7.1.11). Catalysed by 6-phosphofructokinase 1: Pfk (140752943).
* D-Fructose 1,6-bisphosphate <=> D-Glyceraldehyde 3-phosphate. D-Fructose 1,6-bisphosphate <=> Glycerone phosphate + D-Glyceraldehyde 3-phosphate (R01068, EC 4.1.2.13). Catalysed by fructose-bisphosphate aldolase, class I: Ald1 (140746128).
* Phenylpyruvate => L-Phenylalanine. L-Phenylalanine + 2-Oxoglutarate <=> Phenylpyruvate + L-Glutamate (R00694, EC 2.6.1.1). Catalysed by aspartate aminotransferase, mitochondrial: Got2 (140748190).
* 3-(4-Hydroxyphenyl)pyruvate => L-Tyrosine. L-Tyrosine + 2-Oxoglutarate <=> 3-(4-Hydroxyphenyl)pyruvate + L-Glutamate (R00734, EC 2.6.1.1). Catalysed by aspartate aminotransferase, mitochondrial: Got2.
* L-Serine + L-Homocysteine => L-Cystathionine. L-Serine + L-Homocysteine <=> L-Cystathionine + H2O (R01290, EC 4.2.1.22). Catalysed by cystathionine beta-synthase: Cbs (140742770).
* D-Ribose 5-phosphate => 5-Phospho-alpha-D-ribose 1-diphosphate. ATP + D-Ribose 5-phosphate <=> AMP + 5-Phospho-alpha-D-ribose 1-diphosphate (R01049, EC 2.7.6.1). Catalysed by ribose-phosphate pyrophosphokinase: 140748974, Prps (140749022).
* Pyruvate => Oxaloacetate. ATP + Pyruvate + HCO3- <=> ADP + Orthophosphate + Oxaloacetate (R00344, EC 6.4.1.1). Catalysed by pyruvate carboxylase: PCB (140750169).
* L-Aspartate <=> Oxaloacetate. L-Aspartate + 2-Oxoglutarate <=> Oxaloacetate + L-Glutamate (R00355, EC 2.6.1.1). Catalysed by aspartate aminotransferase, mitochondrial: Got2.
* L-Aspartate => L-Asparagine. ATP + L-Aspartate + L-Glutamine + H2O <=> AMP + Diphosphate + L-Asparagine + L-Glutamate (R00578, EC 6.3.5.4). Catalysed by asparagine synthase (glutamine-hydrolysing): AsnS (140744913).
* L-Threonine <=> Glycine. L-Threonine <=> Glycine + Acetaldehyde (R00751, EC 4.1.2.48). Catalysed by threonine aldolase: 140744558.
* Glycine <=> L-Serine. 5,10-Methylenetetrahydrofolate + Glycine + H2O <=> Tetrahydrofolate + L-Serine (R00945, EC 2.1.2.1). Catalysed by glycine hydroxymethyltransferase: Shmt (140744247).
* (S)-1-Pyrroline-5-carboxylate => L-Proline. L-Proline + NAD+ <=> (S)-1-Pyrroline-5-carboxylate + NADH + H+ (R01248, EC 1.5.1.2). Catalysed by pyrroline-5-carboxylate reductase: P5cr, 140754782.
* L-Leucine <=> 4-Methyl-2-oxopentanoate. L-Leucine + 2-Oxoglutarate <=> 4-Methyl-2-oxopentanoate + L-Glutamate (R01090, EC 2.6.1.42). Catalysed by branched-chain amino acid aminotransferase: Bcat.

[Other genes on the map]
* Gogat (140751137): glutamate synthase (NADH) [K00264; EC 1.4.1.14]

[Modules complete in this genome]
* Citrate cycle, first carbon oxidation, oxaloacetate => 2-oxoglutarate (M00010)
* PRPP biosynthesis, ribose-5P => PRPP (M00005)
* Pentose phosphate pathway, non-oxidative phase, fructose-6P => ribose-5P (M00007)
* Proline biosynthesis, glutamate => proline (M00015)
* Arginine biosynthesis, ornithine => arginine (M00844)
